One subsystem of AGORA2 Clostridium bolteae 90A5, a genome-scale metabolic model of Clostridium bolteae 90A5, version 2.01: 26 reactions and 43 genes.

reaction | equation | compartment | EC | gene rule | PMID
4-amino-4-deoxychorismate synthase | chorismate + L-glutamine -> 4-amino-4-deoxychorismate + L-glutamate | cytosol | 2.6.1.85 | HMPREF1095_RS23745 or WP_002567155.1 | -
5-Formyltetrahydrofolate:L-glutamate N-formiminotransferase | 5-formyltetrahydrofolate(2-) + L-glutamate <-> H+ + N-Formyl-L-glutamate + 5,6,7,8-Tetrahydrofolate | cytosol | - | WP_002564533.1 or HMPREF1095_RS08180 | -
Dihydrofolate Reductase | 7,8-Dihydrofolate + H+ + NADPH <-> NADP+ + 5,6,7,8-Tetrahydrofolate | cytosol | 1.5.1.3 | WP_002569854.1 or HMPREF1095_RS13765 or HMPREF1095_RS13760 | -
TetrahydrofolateL-glutamate gamma-ligase (ADP-forming) | ATP + L-glutamate + 5,6,7,8-Tetrahydrofolate -> ADP + H+ + phosphate + Tetrahydrofolyl-[Glu](2) | cytosol | 6.3.2.17 | (HMPREF1095_RS11575 or HMPREF1095_RS28485) and (HMPREF1095_RS11575 or HMPREF1095_RS28485) | -
Formate-Tetrahydrofolate Ligase | ATP + Formate + 5,6,7,8-Tetrahydrofolate -> 10-Formyltetrahydrofolate + ADP + phosphate | cytosol | 6.3.2.17 | HMPREF1095_RS08130 or HMPREF1095_RS01225 or WP_002564543.1 or WP_002568856.1 | -
Folylpolyglutamate Synthetase (10Fthf) | 10-Formyltetrahydrofolate + ATP + 4 L-glutamate -> 10-formyltetrahydrofolate-[Glu](5) + ADP + 3 H2O + H+ + phosphate | cytosol | 6.3.2.17 | (HMPREF1095_RS28485 or HMPREF1095_RS11575) and (HMPREF1095_RS28485 or HMPREF1095_RS11575) | -
Methenyltetrahydrofolate Cyclohydrolase | H2O + 5,10-Methenyltetrahydrofolate <-> 10-Formyltetrahydrofolate + H+ | cytosol | 3.5.4.9 | (HMPREF1095_RS01225 or HMPREF1095_RS08130 or WP_002568856.1 or WP_002564543.1) or ((HMPREF1095_RS01240 or HMPREF1095_RS02755) and (WP_002568855.1 or HMPREF1095_RS01240 or HMPREF1095_RS02755)) | -
Glutamate formiminotransferase (EC 2.1.2.5) @ Glutamate formyltransferase | 5-Formiminotetrahydrofolate + L-glutamate <-> N-Formimidoyl-L-glutamate + H+ + 5,6,7,8-Tetrahydrofolate | cytosol | 2.1.2.5 | HMPREF1095_RS08180 or WP_002564533.1 | -
Glycine Cleavage System | Glycine + NAD+ + 5,6,7,8-Tetrahydrofolate -> CO2 + 5,10-Methylenetetrahydrofolate + NADH + Ammonium | cytosol | 2.1.2.10 | WP_002565035.1 or HMPREF1095_RS05600 | -
methylenetetrahydrofolate reductase NADPH2 | 5-Methyltetrahydrofolate + NADP+ <-> 2 H+ + 5,10-Methylenetetrahydrofolate + NADPH | cytosol | 1.5.1.20 | HMPREF1095_RS27795 or HMPREF1095_RS06980 | -
Methylenetetrahydrofolate Dehydrogenase (NADP) | 5,10-Methylenetetrahydrofolate + NADP+ <-> 5,10-Methenyltetrahydrofolate + NADPH | cytosol | 1.5.1.5 | (HMPREF1095_RS02755 or HMPREF1095_RS01240 or WP_002568855.1) and (HMPREF1095_RS01240 or HMPREF1095_RS02755) | -
aminomethyltransferase | 5-formyltetrahydrofolate(2-) + H+ <-> H2O + 5,10-Methenyltetrahydrofolate | cytosol | - | WP_002565035.1 or HMPREF1095_RS05600 | -
Formiminotetrahydrofolate Cyclodeaminase (Ec 4.3.1.4) | 5-Formiminotetrahydrofolate + 2 H+ <-> 5,10-Methenyltetrahydrofolate + Ammonium | cytosol | 3.2.1.18 | HMPREF1095_RS01230 or HMPREF1095_RS02750 | -
rxn03005 | N2-Formyl-N1-(5-phospho-D-ribosyl)glycinamide + 2 H+ + 5,6,7,8-Tetrahydrofolate <-> N1-(5-Phospho-D-ribosyl)glycinamide + H2O + 5,10-Methenyltetrahydrofolate | cytosol | - | WP_002565035.1 or HMPREF1095_RS05600 | -
dihydrofolate synthase | ATP + Dihydropteroate + L-glutamate -> ADP + 7,8-Dihydrofolate + H+ + phosphate | cytosol | 6.3.2.12 | (HMPREF1095_RS11575 or HMPREF1095_RS28485) and (HMPREF1095_RS28485 or HMPREF1095_RS11575) | -
dihydrofolate reductase | 7,8-Dihydrofolate + NADP+ <-> Folate + NADPH | cytosol | 1.5.1.3 | WP_002569854.1 or HMPREF1095_RS13765 or HMPREF1095_RS13760 | -
alkaline phosphatase (Dihydroneopterin) | 7,8-dihydroneopterin 3-triphosphate(4-) + 3 H2O -> Dihydroneopterin + 2 H+ + 3 phosphate | cytosol | 3.1.3.1 | WP_002564879.1 | -
Meso-diaminopimelate D-dehydrogenase | meso-2,6-Diaminoheptanedioate + H2O + NADP+ <-> H+ + L-2-Amino-6-oxopimelate + NADPH + Ammonium | cytosol | 1.4.1.16 | HMPREF1095_RS06660 or (WP_002568688.1 or WP_002569276.1 or WP_002566915.1 or WP_002569257.1) | -
dihydropteroate synthase | 2-Amino-4-hydroxy-6-hydroxymethyl-7,8-dihydropteridine + 4-Aminobenzoate -> Dihydropteroate + H2O | cytosol | 2.5.1.15 | (WP_002569376.1 or HMPREF1095_RS28495) or WP_002564675.1 | -
5-Formethyltetrahydrofolate Cyclo-Ligase | 5-formyltetrahydrofolate(2-) + ATP -> ADP + 5,10-Methenyltetrahydrofolate + phosphate | cytosol | 6.3.3.2 | WP_002566782.1 or HMPREF1095_RS24395 | -
2-amino-4-hydroxy-6-hydroxymethyldihydropteridine diphosphokinase | 2-Amino-4-hydroxy-6-hydroxymethyl-7,8-dihydropteridine + ATP -> 2-Amino-4-hydroxy-6-hydroxymethyl-7,8-dihydropteridine diphosphate + AMP + H+ | cytosol | 2.7.6.3 | HMPREF1095_RS28500 or WP_002569375.1 | -
dihydropteroate synthase | 2-Amino-4-hydroxy-6-hydroxymethyl-7,8-dihydropteridine diphosphate + 4-Aminobenzoate -> Dihydropteroate + Diphosphate | cytosol | 2.5.1.15 | (WP_002569376.1 or HMPREF1095_RS28495) or WP_002564675.1 | -
GTP 7, 8-8, 9-Dihydrolase | GTP + H2O -> Formamidopyrimidine nucleoside triphosphate | cytosol | 3.5.4.16 | HMPREF1095_RS28490 or (HMPREF1095_RS11795 or HMPREF1095_RS25645 or WP_002566535.1 or HMPREF1095_RS05095 or WP_002567310.1 or HMPREF1095_RS16425 or WP_002567949.1) | -
Formamidopyrimidine Nucleoside Triphosphate 7, 8-8, 9-Dihydrolase | Formamidopyrimidine nucleoside triphosphate + H2O -> 2,5-Diaminopyrimidine nucleoside triphosphate + Formate + H+ | cytosol | 3.5.4.16 | HMPREF1095_RS28490 or (HMPREF1095_RS25645 or HMPREF1095_RS11795 or WP_002567949.1 or HMPREF1095_RS05095 or WP_002567310.1 or HMPREF1095_RS16425 or WP_002566535.1) | -
GTP 7, 8-8, 9-Dihydrolase | 2,5-Diaminopyrimidine nucleoside triphosphate -> 2,5-Diamino-6-(5-triphosphoryl-3,4-trihydroxy-2-oxopentyl)- amino-4-oxopyrimidine | cytosol | 3.5.4.16 | HMPREF1095_RS28490 or (WP_002566535.1 or WP_002567310.1 or HMPREF1095_RS05095 or HMPREF1095_RS16425 or WP_002567949.1 or HMPREF1095_RS11795 or HMPREF1095_RS25645) | -
2-Amino-4-Hydroxy-6- (Erythro-1, 2, 3-Trihydroxypropyl) Dihydropteridine Triphosphate 7, 8-8, 9-Dihydrolase | 7,8-dihydroneopterin 3-triphosphate(4-) + H2O -> 2,5-Diamino-6-(5-triphosphoryl-3,4-trihydroxy-2-oxopentyl)- amino-4-oxopyrimidine | cytosol | 3.5.4.16 | HMPREF1095_RS28490 or (HMPREF1095_RS11795 or HMPREF1095_RS25645 or WP_002566535.1 or WP_002567949.1 or WP_002567310.1 or HMPREF1095_RS05095 or HMPREF1095_RS16425) | -

Subsystem: Folate metabolism